Organism: Bos taurus
Category: Metabolic

## Summary
A triglyceride (TG, triacylglycerol, TAG, or triacylglyceride) is an ester derived from glycerol and three fatty acids. Triglycerides are the main constituents of body fat in humans and other animals, as well as vegetable fat. They are also present in the blood to enable the bidirectional transference of adipose fat and blood glucose from the liver, and are a major component of human skin oils (Wikipedia). De novo biosynthesis of triglycerides is also known as the phosphatidic acid pathway, and it is mainly associated with the liver and adipose tissue. All membrane-localized enzymes are coloured dark green in the image. First, dihydroxyacetone phosphate (or glycerone phosphate) from glycolysis is used by the cytosolic enzyme glycerol-3-phosphate dehydrogenase [NAD(+)] to synthesize sn-glycerol 3-phosphate. Second, the mitochondrial outer membrane enzyme glycerol-3-phosphate acyltransferase esterifies an acyl-group to the sn-1 position of sn-glycerol 3-phosphate to form 1-acyl-sn-glycerol 3-phosphate (lysophosphatidic acid or LPA). The next three steps are localized to the endoplasmic reticulum membrane. The enzyme 1-acyl-sn-glycerol-3-phosphate acyltransferase converts LPA into phosphatidic acid (1,2-diacyl-sn-glycerol 3-phosphate) by esterifying an acyl-group to the sn-2 position of the glycerol backbone. Next, magnesium-dependent phosphatidate phosphatase catalyzes the conversion of phosphatidic acid into diacylglycerol. Last, the enzyme diacylglycerol O-acyltransferase synthesizes triacylglycerol from diacylglycerol and a fatty acyl-CoA.

## Reactions
1. NADH + Dihydroxyacetone phosphate + Hydrogen Ion => NAD + Glycerol 3-phosphate; catalysed by Glycerol-3-phosphate dehydrogenase [NAD(+)], cytoplasmic (GPD1)
2. Stearoyl-CoA + Glycerol 3-phosphate => Coenzyme A + LPA(18:0/0:0); catalysed by Dihydroxyacetone phosphate acyltransferase (GNPAT)
3. Transport: LPA(18:0/0:0) [Mitochondrial Outer Membrane] => LPA(18:0/0:0) [Endoplasmic Reticulum Membrane]
4. Linoleoyl-CoA + LPA(18:0/0:0) => Coenzyme A + PA(18:0/18:2(9Z,12Z)); catalysed by 1-acyl-sn-glycerol-3-phosphate acyltransferase alpha (AGPAT1)
5. Water + PA(18:0/18:2(9Z,12Z)) => DG(18:0/18:2(9Z,12Z)/0:0) + Phosphate; catalysed by Lipin 1 (LPIN1)
6. DG(18:0/18:2(9Z,12Z)/0:0) + Eicosanoyl-CoA => Coenzyme A + TG(18:0/18:2(9Z,12Z)/20:0)[iso6]; catalysed by Diacylglycerol O-acyltransferase 1 (DGAT1)

## Linked pathways
Glycolysis via Dihydroxyacetone phosphate

## Proteins
Glycerol-3-phosphate dehydrogenase [NAD(+)], cytoplasmic (GPD1, Q5EA88); Dihydroxyacetone phosphate acyltransferase (GNPAT, A4IF87); Lipin 1 (LPIN1, E1BPE8); Diacylglycerol O-acyltransferase 1 (DGAT1, Q8MK44); 1-acyl-sn-glycerol-3-phosphate acyltransferase alpha (AGPAT1, Q95JH2)

## Metabolites
Coenzyme A; DG(18:0/18:2(9Z,12Z)/0:0); Dihydroxyacetone phosphate; Eicosanoyl-CoA; Glycerol 3-phosphate; Hydrogen Ion; LPA(18:0/0:0); Linoleoyl-CoA; NAD; NADH; PA(18:0/18:2(9Z,12Z)); Phosphate; Stearoyl-CoA; TG(18:0/18:2(9Z,12Z)/20:0)[iso6]; Water

Pathway: De Novo Triacylglycerol Biosynthesis TG(18:0/18:2(9Z,12Z)/20:0) (SMP0074620, PW075636)